Other glycan degradation - Dokdonia sp. Dokd-P16
KEGG pathway dod00511
Organism: Dokdonia sp. Dokd-P16 (Prokaryotes > Bacteria > Bacteroidota > Dokdonia)
The steps and any description are KEGG's general ones. This genome's genes are matched to them by orthology.
Class: Metabolism > Glycan biosynthesis and metabolism

Genes:
- DCS32_12095: beta-N-acetylhexosaminidase [K12373; EC 3.2.1.52]
- DCS32_08655: glycosylasparaginase [K01444; EC 3.5.1.26]
